1951976.0 (lanl/friendlyNets): Glycine, serine and threonine metabolism
Organism: Lachnospiraceae bacterium UBA1683
16 reactions and 17 genes.
The model file names no subsystems; reactions are grouped by the subsystem or pathway that their identifiers have in BiGG, VMH, KEGG or MetaCyc, so a group may be only a fragment of its pathway.

reaction | equation | compartment | EC | gene rule | PMID
rxn00337_c0: ATP:L-aspartate 4-phosphotransferase | ATP + L-Aspartate ⇌ 4-Phospho-L-aspartate + ADP | cytosol | 2.7.2.4 | MCX4270040.1 | -
rxn01643_c0: L-Aspartate-4-semialdehyde:NADP+ oxidoreductase (phosphorylating) | NADPH + H+ + 4-Phospho-L-aspartate → NADP + Phosphate + L-Aspartate4-semialdehyde | cytosol | 1.2.1.11 | MCX4269204.1 | -
rxn01301_c0: L-Homoserine:NAD+ oxidoreductase | L-Homoserine + NAD ⇌ NADH + H+ + L-Aspartate4-semialdehyde | cytosol | 1.1.1.3 | MCX4269423.1 | -
rxn01302_c0: L-Homoserine:NADP+ oxidoreductase | NADP + L-Homoserine ⇌ NADPH + H+ + L-Aspartate4-semialdehyde | cytosol | 1.1.1.3 | MCX4269423.1 | -
rxn01069_c0: O-phospho-L-homoserine phosphate-lyase (adding water;L-threonine-forming) | O-Phospho-L-homoserine + H2O → Phosphate + L-Threonine | cytosol | 4.2.3.1, 4.2.99.2 | MCX4268272.1 or MCX4269057.1 | -
rxn00737_c0: L-threonine ammonia-lyase (2-oxobutanoate-forming) | L-Threonine → 2-Oxobutyrate + NH3 | cytosol | 4.3.1.19 | MCX4269506.1 | -
rxn01068_c0: L-Threonine:NAD+ oxidoreductase | NAD + L-Threonine ⇌ L-2-Amino-acetoacetate + NADH + H+ | cytosol | 1.1.1.103 | MCX4269032.1 | -
rxn00541_c0: L-threonine acetaldehyde-lyase (glycine-forming) | L-Threonine ⇌ Glycine + Acetaldehyde | cytosol | 4.1.2.5 | MCX4270441.1 | -
rxn00692_c0: 5,10-Methylenetetrahydrofolate:glycine hydroxymethyltransferase | H2O + Glycine + 5-10-Methylenetetrahydrofolate ⇌ Tetrahydrofolate + L-Serine | cytosol | 2.1.2.1 | MCX4270044.1 | -
rxn00165_c0: L-serine ammonia-lyase | L-Serine → Pyruvate + NH3 | cytosol | 4.2.1.13, 4.3.1.17, 4.3.1.19 | (MCX4269321.1 and MCX4269320.1) or MCX4269506.1 | -
rxn01964_c0: L-serine hydro-lyase [adding 1-C-(indol-3-yl)glycerol 3-phosphate; L-tryptophan and glyceraldehyde-3-phosphate-forming] | L-Serine + Indoleglycerol phosphate → H2O + L-Tryptophan + Glyceraldehyde3-phosphate | cytosol | 4.2.1.20 | MCX4267899.1 and MCX4267898.1 | -
rxn04142_c0: L-Allothreonine acetaldehyde-lyase | L-Allothreonine ⇌ Glycine + Acetaldehyde | cytosol | 4.1.2.48, 4.1.2.49, 4.1.2.5 | MCX4270441.1 | -
rxn01101_c0: 3-Phospho-D-glycerate:NAD+ 2-oxidoreductase | NAD + 3-Phosphoglycerate ⇌ 3-Phosphonooxypyruvate + NADH + H+ | cytosol | 1.1.1.95 | MCX4269941.1 | -
rxn02914_c0: 3-Phosphoserine:2-oxoglutarate aminotransferase | phosphoserine + 2-Oxoglutarate ⇌ L-Glutamate + 3-Phosphonooxypyruvate | cytosol | 2.6.1.52 | MCX4269942.1 | -
rxn10770_c0: choline dehydrogenase | NAD + Choline ⇌ Betaine aldehyde + NADH + H+ | cytosol | 1.1.1.1 | MCX4268319.1 or MCX4268161.1 | -
rxn00420_c0: O-phospho-L-serine phosphohydrolase | H2O + phosphoserine → Phosphate + L-Serine | cytosol | 3.1.3.3 | - | -

Genes: MCX4269321.1, MCX4269320.1, MCX4269506.1, MCX4270040.1, MCX4270044.1, MCX4269423.1, MCX4269204.1, MCX4268272.1, MCX4269057.1, MCX4269941.1, MCX4269032.1, MCX4270441.1, MCX4268319.1, MCX4268161.1, MCX4267899.1, MCX4267898.1, MCX4269942.1